De Novo Triacylglycerol Biosynthesis TG(22:5(4Z,7Z,10Z,13Z,16Z)/22:1(13Z)/22:5(7Z,10Z,13Z,16Z,19Z)) (PW140260)

Organism: Mus musculus
Category: Metabolic
Propagated by homology from PW026407

Summary:
A triglyceride (TG, triacylglycerol, TAG, or triacylglyceride) is an ester derived from glycerol and three fatty acids. Triglycerides are the main constituents of body fat in humans and other animals, as well as vegetable fat. They are also present in the blood to enable the bidirectional transference of adipose fat and blood glucose from the liver, and are a major component of human skin oils. (Wikipedia) De novo biosynthesis of triglycerides is also known as the phosphatidic acid pathway, and it is mainly associated with the liver and adipose tissue. All membrane-localized enzymes are coloured dark green in the image. First, dihydroxyacetone phosphate (or glycerone phosphate) from glycolysis is used by the cytosolic enzyme glycerol-3-phosphate dehydrogenase [NAD(+)] to synthesize sn-glycerol 3-phosphate. Second, the mitochondrial outer membrane enzyme glycerol-3-phosphate acyltransferase esterifies an acyl-group to the sn-1 position of sn-glycerol 3-phosphate to form 1-acyl-sn-glycerol 3-phosphate (lysophosphatidic acid or LPA). The next three steps are localized to the endoplasmic reticulum membrane. The enzyme 1-acyl-sn-glycerol-3-phosphate acyltransferase converts LPA into phosphatidic acid (1,2-diacyl-sn-glycerol 3-phosphate) by esterifying an acyl-group to the sn-2 position of the glycerol backbone. Next, magnesium-dependent phosphatidate phosphatase catalyzes the conversion of phosphatidic acid into diacylglycerol. Last, the enzyme diacylglycerol O-acyltransferase synthesizes triacylglycerol from diacylglycerol and a fatty acyl-CoA.

Reactions among these elements:
1. Dihydroxyacetone phosphate + NADH => Glycerol 3-phosphate + NAD; enzyme: Glycerol-3-phosphate dehydrogenase [NAD(+)], cytoplasmic (Gpd1)
2. Osbondoyl-CoA + Glycerol 3-phosphate => Coenzyme A + LysoPA(22:5(4Z,7Z,10Z,13Z,16Z)/0:0); enzyme: Glycerol-3-phosphate acyltransferase (Gpam)
3. LysoPA(22:5(4Z,7Z,10Z,13Z,16Z)/0:0) + Erucoyl-CoA => Coenzyme A + PA(22:5(4Z,7Z,10Z,13Z,16Z)/22:1(13Z)); enzyme: 1-Acyl-sn-glycerol-3-phosphate acyltransferase
4. PA(22:5(4Z,7Z,10Z,13Z,16Z)/22:1(13Z)) + Water => DG(22:5(4Z,7Z,10Z,13Z,16Z)/22:1(13Z)/0:0) + Phosphate; enzyme: Phosphatidate phosphatase
5. DG(22:5(4Z,7Z,10Z,13Z,16Z)/22:1(13Z)/0:0) + Clupanodonoyl-CoA => TG(22:5(4Z,7Z,10Z,13Z,16Z)/22:1(13Z)/22:5(7Z,10Z,13Z,16Z,19Z)) + Coenzyme A; enzyme: Diacylglycerol O-acyltransferase

Proteins:
Glycerol-3-phosphate dehydrogenase [NAD(+)], cytoplasmic (Gpd1, P13707); Glycerol-3-phosphate dehydrogenase [NAD(+)], cytoplasmic (Gpd1, Q5DTS5); Glycerol-3-phosphate acyltransferase; 1-acyl-sn-glycerol-3-phosphate acyltransferase

Genes in the diagram:
Gpam, Agpat1, Lpin1, Dgat1

Metabolites:
Clupanodonoyl-CoA; Coenzyme A; DG(22:5(4Z,7Z,10Z,13Z,16Z)/22:1(13Z)/0:0); Dihydroxyacetone phosphate; Erucoyl-CoA; Glycerol 3-phosphate; Hydrogen Ion; LysoPA(22:5(4Z,7Z,10Z,13Z,16Z)/0:0); NAD; NADH; Osbondoyl-CoA; PA(22:5(4Z,7Z,10Z,13Z,16Z)/22:1(13Z)); Phosphate; TG(22:5(4Z,7Z,10Z,13Z,16Z)/22:1(13Z)/22:5(7Z,10Z,13Z,16Z,19Z)); Water